biotin biosynthesis I in Firmicutes bacterium CAG:882
Subsystem of 1262991.0 (lanl/friendlyNets), a genome-scale metabolic model of Firmicutes bacterium CAG:882. It holds 9 reactions and 2 genes.
The model file names no subsystems; reactions are grouped by the subsystem or pathway that their identifiers have in BiGG, VMH, KEGG or MetaCyc, so a group may be only a fragment of its pathway.

1. rxn41452_c0, EC 2.1.1.197
   S-Adenosyl-L-methionine + Malonyl-acyl-carrierprotein- => S-Adenosyl-homocysteine + Malonyl-acp-methyl-ester  (cytosol)

2. 3-oxo-glutaryl-[acp] methyl ester synthase (rxn47768_c0)
   Malonyl-acp-methyl-ester + Malonyl-acyl-carrierprotein- <=> 3-Ketoglutaryl-ACP-methyl-ester + CO2 + ACP  (cytosol)
   Genes: CDD64515.1

3. 3-oxo-glutaryl-[acp] methyl ester reductase (rxn21857_c0), EC 1.1.1.100
   NADPH + H+ + 3-Ketoglutaryl-ACP-methyl-ester => NADP + 3-Hydroxyglutaryl-ACP-methyl-ester  (cytosol)

4. RXN-11477 (rxn21858_c0), EC 4.2.1.59
   3-Hydroxyglutaryl-ACP-methyl-ester => Enoylglutaryl-ACP-methyl-esters + H2O  (cytosol)
   Genes: CDD64521.1

5. RXN-11478 (rxn21859_c0), EC 1.3.1.10
   NADPH + H+ + Enoylglutaryl-ACP-methyl-esters => Glutaryl-ACP-methyl-esters + NADP  (cytosol)

6. RXN-11479 (rxn21860_c0), EC 2.3.1.41
   Malonyl-acyl-carrierprotein- + Glutaryl-ACP-methyl-esters => CO2 + ACP + 3-Ketopimeloyl-ACP-methyl-esters  (cytosol)

7. 3-oxo-pimeloyl-[acp] methyl ester reductase (rxn21861_c0), EC 1.1.1.100
   3-Ketopimeloyl-ACP-methyl-esters + NADPH + H+ => NADP + 3-hydroxypimeloyl-ACP-methyl-esters  (cytosol)

8. RXN-11481 (rxn21862_c0), EC 4.2.1.59
   3-hydroxypimeloyl-ACP-methyl-esters => Enoylpimeloyl-ACP-methyl-esters + H2O  (cytosol)
   Genes: CDD64521.1

9. RXN-11482 (rxn21863_c0), EC 1.3.1.10
   NADPH + H+ + Enoylpimeloyl-ACP-methyl-esters => NADP + O-[S-(6-methoxycarbonylhexanoyl)pantetheine-4'-phosphoryl]-L-serine(1-) residue  (cytosol)

Genes: CDD64521.1, CDD64515.1